One subsystem of 573.0 (lanl/friendlyNets), a genome-scale metabolic model of Klebsiella pneumoniae: 22 reactions and 26 genes.
The model file names no subsystems; reactions are grouped by the subsystem or pathway that their identifiers have in BiGG, VMH, KEGG or MetaCyc, so a group may be only a fragment of its pathway.

- D-Lyxitol + NAD <-> D-Lyxulose + NADH + H+ in the cytosol. D-arabinitol:NAD 4-oxidoreductase (EC 1.1.1.11), encoded by WP_073546050.1.
- ATP + D-Lyxulose -> D-Xylulose5-phosphate + ADP + H+ in the cytosol. ATP:D-xylulose 5-phosphotransferase (EC 2.7.1.17), encoded by WP_032438147.1 or WP_004199871.1 or WP_004150156.1.
- L-ribulose-5-phosphate <-> D-Xylulose5-phosphate in the cytosol. L-ribulose-5-phosphate 4-epimerase (EC 5.1.3.4), encoded by WP_002888353.1.
- Xylose <-> D-Lyxulose in the cytosol. D-xylose aldose-ketose-isomerase (EC 5.3.1.5), encoded by WP_002922139.1 or WP_002923185.1.
- L-Arabinose <-> L-Ribulose in the cytosol. L-Arabinose aldose-ketose-isomerase (EC 5.3.1.4), encoded by WP_002888357.1.
- ATP + L-Ribulose -> ADP + H+ + L-ribulose-5-phosphate in the cytosol. ATP:L-ribulose 5-phosphotransferase (EC 2.7.1.16), encoded by WP_002888368.1.
- L-ribulose-5-phosphate <-> L-Xylulose 5-phosphate in the cytosol. L-ribulose-5-phosphate 3-epimerase (EC 5.-.-.-, 5.1.3.1, 5.1.3.22), encoded by WP_002885686.1.
- UTP + Glucose-1-phosphate -> PPi + UDP-glucose in the cytosol. UTP:alpha-D-glucose-1-phosphate uridylyltransferase (EC 2.7.7.9), encoded by WP_002910105.1.
- UDP-glucose + H2O + 2 NAD <-> UDPglucuronate + 2 NADH + 3 H+ in the cytosol. UDP-glucose:NAD+ 6-oxidoreductase (EC 1.1.1.22), encoded by WP_020804124.1.
- 3-keto-L-gulonate-6-phosphate + H+ -> L-Xylulose 5-phosphate + CO2 in the cytosol. 3-dehydro-L-gulonate-6-phosphate carboxy-lyase (EC 4.1.1.85), encoded by WP_002885684.1.
- D-Galacturonate <-> D-Tagaturonate in the cytosol. D-Galacturonate aldose-ketose-isomerase (EC 5.3.1.12), encoded by WP_002917899.1.
- D-Altronate + NAD <-> NADH + H+ + D-Tagaturonate in the cytosol. D-Altronate:NAD+ 3-oxidoreductase (EC 1.1.1.58), encoded by WP_002904602.1 or WP_002887601.1.
- galacturonate <-> D-Tagaturonate in the cytosol. D-Galacturonate aldose-ketose-isomerase (EC 5.3.1.12), encoded by WP_002917899.1.
- L-Lyxulose + ATP -> L-Xylulose 1-phosphate + ADP + H+ in the cytosol. ATP:L-xylulose 1-phosphotransferase (EC 2.7.1.5), encoded by WP_002882885.1.
- D-Altronate -> H2O + 2-keto-3-deoxygluconate in the cytosol. D-altronate hydro-lyase (2-dehydro-3-deoxy-D-gluconate-forming) (EC 4.2.1.7), encoded by WP_002917898.1.
- 2-keto-3-deoxygluconate + NAD <-> 2,5-Diketo-3-deoxy-D-gluconate + NADH + H+ in the cytosol. 2-Dehydro-3-deoxy-D-gluconate:NAD+ 5-oxidoreductase (EC 1.1.1.125, 1.1.1.127), encoded by WP_002916003.1 or WP_002901621.1.
- D-Mannonate + NAD <-> D-Fructuronate + NADH + H+ in the cytosol. D-Mannonate:NAD+ 5-oxidoreductase (EC 1.1.1.57), encoded by WP_002903726.1.
- Glucuronate <-> D-Fructuronate in the cytosol. D-glucuronate aldose-ketose-isomerase (EC 5.3.1.12), encoded by WP_002917899.1.
- D-Mannonate -> H2O + 2-keto-3-deoxygluconate in the cytosol. D-mannonate hydro-lyase (EC 4.2.1.8), encoded by WP_002918448.1 or WP_002912952.1.
- Ribitol + NAD <-> NADH + H+ + D-Ribulose in the cytosol. Ribitol:NAD+ 2-oxidoreductase (EC 1.1.1.56), encoded by WP_004180592.1.
- D-Ribulose + ATP -> ADP + H+ + D-Ribulose5-phosphate in the cytosol. ATP:D-ribulose 5-phosphotransferase (EC 2.7.1.16, 2.7.1.47), encoded by WP_002888368.1 or WP_020801634.1.
- L-Lyxulose <-> L-Lyxose in the cytosol. L-lyxose aldose-ketose-isomerase (EC 5.3.1.-), encoded by WP_004150375.1.

Genes: WP_073546050.1, WP_020804124.1, WP_032438147.1, WP_004199871.1, WP_004150156.1, WP_002888353.1, WP_002888368.1, WP_020801634.1, WP_002888357.1, WP_002922139.1, WP_002923185.1, WP_002910105.1, WP_002885684.1, WP_002916003.1, WP_002901621.1, WP_002917899.1, WP_002904602.1, WP_002887601.1, WP_002882885.1, WP_002885686.1, WP_002917898.1, WP_002903726.1, WP_002918448.1, WP_002912952.1, WP_004180592.1, WP_004150375.1

Subsystem: Pentose and glucuronate interconversions